One subsystem of AGORA2 Escherichia coli 180050, a genome-scale metabolic model of Escherichia coli 180050, version 2.01: 10 reactions and 17 genes.

reaction | equation | compartment | EC | gene rule | PMID
3, 4-Dihydroxyphenylethyleneglycol:NAD+ Oxidoreductase | 3,4-Dihydroxymandelaldehyde + proton + Nicotinamide adenine dinucleotide - reduced <=> 3,4-Dihydroxyphenylethyleneglycol + Nicotinamide adenine dinucleotide | cytosol | 1.1.1.1 | EC180050_RS26610 or EC180050_RS21745 or EC180050_RS02260 or EC180050_RS23840 or EC180050_RS08520 or EC180050_RS07330 | -
Arogenate dehydrogenase (NAD+) | L-Arogenate + Nicotinamide adenine dinucleotide <=> Carbon dioxide + Nicotinamide adenine dinucleotide - reduced + L-tyrosine | cytosol | 1.3.1.43 | 1116103.3.2914_10_23.peg | -
2-iminoacetate synthase | S-Adenosyl-L-methionine + Nicotinamide adenine dinucleotide phosphate - reduced + L-tyrosine <=> 5-Deoxyadenosine + proton + Iminoglycine + L-methionine + Nicotinamide adenine dinucleotide phosphate + p-Cresol | cytosol | - | 1116103.3.4412.peg | -
Tyrosine Transaminase | 2-Oxoglutarate + L-tyrosine <=> 3-(4-hydroxyphenyl)pyruvate + L-glutamate | cytosol | 2.6.1.1, 2.6.1.5, 2.6.1.57, 2.6.1.9 | 1116103.3.1116_21.peg or 1116103.3.2349_20.peg or 1116103.3.4489_16.peg | -
4-Hydroxyphenylpyruvate:Oxygen Oxidoreductase | 3-(4-hydroxyphenyl)pyruvate + O2 => Carbon dioxide + homogentisate | cytosol | 1.13.11.27 | EC180050_RS23550 or EC180050_RS23550 | -
4-Hydroxyphenylpyruvate:oxygen oxidoreductase (decarboxylating) | 2 3-(4-hydroxyphenyl)pyruvate + O2 => 2 4-hydroxyphenylacetate + 2 Carbon dioxide | cytosol | - | WP_001614290.1 | -
3-Maleylpyruvate cis-trans-isomerase | Maleylpyruvate <=> 3-Fumarylpyruvate | cytosol | - | WP_001669946.1 or WP_000969414.1 | -
prephenate dehydrogenase | Nicotinamide adenine dinucleotide + Prephenate => 3-(4-hydroxyphenyl)pyruvate + Carbon dioxide + Nicotinamide adenine dinucleotide - reduced | cytosol | 1.3.1.12 | 1116103.3.2914_10_23.peg | -
PrephenateNADP+ oxidoreductase(decarboxylating) | Nicotinamide adenine dinucleotide phosphate + Prephenate => 3-(4-hydroxyphenyl)pyruvate + Carbon dioxide + Nicotinamide adenine dinucleotide phosphate - reduced | cytosol | 1.3.1.13 | EC180050_RS14820 | -
Tyramine:Oxygen Oxidoreductase (Deaminating) (Flavin-Containing) (Cytosol) | Water + O2 + Tyramine => (4-hydroxyphenyl)acetaldehyde + Hydrogen peroxide + Ammonium | cytosol | 1.4.3.21, 1.4.3.4, 1.4.9.2, 1.4.99.4 | EC180050_RS14925 | -

Genes: 1116103.3.4412.peg, EC180050_RS26610, EC180050_RS21745, EC180050_RS02260, EC180050_RS23840, EC180050_RS08520, EC180050_RS07330, EC180050_RS23550, WP_001614290.1, 1116103.3.2914_10_23.peg, WP_001669946.1, WP_000969414.1, EC180050_RS14820, EC180050_RS14925, 1116103.3.1116_21.peg, 1116103.3.2349_20.peg, 1116103.3.4489_16.peg

Subsystem: Tyrosine metabolism